output_pathwaytools_LF82 (PaulineGHG/aucomana): NAD(P)/NADPH interconversion
Organism: an organism or community that the file does not name
3 reactions and 17 genes.

1. inorganic polyphosphate/ATP-Nad kinase
   NAD+ + ATP -> H+ + NADP+ + ADP  (cytosol)
   Genes: LF82_1437

2. NadH-quinone oxidoreductase
   5 H+ [cytosol] + a ubiquinone [cytosol] + NADH [cytosol] <-> 4 H+ [extracellular] + NAD+ [cytosol] + an ubiquinol [cytosol]
   Genes: (LF82_1548) or (LF82_1541) or (LF82_1544) or (LF82_1549) or (LF82_1539) or (LF82_1543) or (LF82_1547) or (LF82_1551) or (LF82_1542) or (LF82_1550) or (LF82_1545) or (LF82_1546) or (LF82_1540)

3. Soluble pyridine nucleotide transhydrogenase
   NAD+ + NADPH <-> NADP+ + NADH  (cytosol)
   Genes: (LF82_1680) or (LF82_1679) or (LF82_2193)